Ricinus_communis_SEED_model (dengxiao01/model_contorl): C4 photosynthetic carbon assimilation cycle, NADP-ME type
Organism: Ricinus communis
6 reactions.
The model file names no subsystems; reactions are grouped by the subsystem or pathway that their identifiers have in BiGG, VMH, KEGG or MetaCyc, so a group may be only a fragment of its pathway.

1. EX_pyr_e (rxn10929_d0)
   Pyruvate [stroma_0] <=> Pyruvate [cytosol_0]
   Genes: unknown gene

2. EX_pyr_e (rxn10929_m0)
   Pyruvate [mitochondria_0] <=> Pyruvate [cytosol_0]
   Genes: unknown gene

3. EX_pyr_e (rxn10929_x0)
   Pyruvate [peroxisome_0] <=> Pyruvate [cytosol_0]
   Genes: unknown gene

4. EX_mal_L_e (rxn10967_d0)
   L-Malate [stroma_0] <=> L-Malate [cytosol_0]
   Genes: unknown gene

5. EX_mal_L_e (rxn10967_m0)
   L-Malate [mitochondria_0] <=> L-Malate [cytosol_0]
   Genes: unknown gene

6. EX_mal_L_e (rxn10967_x0)
   L-Malate [peroxisome_0] <=> L-Malate [cytosol_0]
   Genes: unknown gene